Sulfur metabolism in an organism or community that the file does not name
Subsystem of P3_E8 (Mvgnu/glyclact), a genome-scale metabolic model of an organism or community that the file does not name. It holds 6 reactions and 3 genes.
The model file names no subsystems; reactions are grouped by the subsystem or pathway that their identifiers have in BiGG, VMH, KEGG or MetaCyc, so a group may be only a fragment of its pathway.

- Adenosine 5'-phosphosulfate + Reduced thioredoxin → AMP + 2 H+ + Sulfite + Oxidized thioredoxin in the cytosol. Adenosine 5'-phosphosulfate reductase; (EC 1.8.4.10), encoded by PINHENFL_03933.
- Oxidized glutathione + Hydrogen sulfide + Sulfite → 2 Reduced glutathione + Thiosulfate in the cytosol. Thiosulfate Reductase (EC 2.8.1.3), no gene assigned.
- Reduced FMN + O2 + Pentanesulfonate → FMN C17H19N4O9P + H2O + H+ + Pentanal + Sulfite in the cytosol. FMNH2 dependent monooxygenase  pentanesulfonate, encoded by PINHENFL_00879.
- Dimethyl sulfone + 2 Reduced FMN + 2 O2 → Formaldehyde + 2 FMN C17H19N4O9P + 2 H2O + 5 H+ + Methanesulfonate in the cytosol. FMNH2 dependent dimethylsulfone monooxygenase, encoded by PINHENFL_00273.
- Reduced FMN + O2 + Taurine → Aminoacetaldehyde + FMN C17H19N4O9P + H2O + H+ + Sulfite in the cytosol. FMNH2 dependent monooxygenase, encoded by PINHENFL_00879.
- Aminoacetaldehyde + H2O + NAD+ ⇌ Glycine + 2 H+ + NADH in the cytosol. Aminoacetaldehyde oxidation, no gene assigned.